A KEGG organism pathway
Organism: Dechloromonas sp. TW-R-39-2 (Prokaryotes > Bacteria > Betaproteobacteria > Dechloromonas)
Projected from a reference pathway through KEGG orthologs, so not all of it need apply to this organism.

## Reactions
* L-Methionine => S-Adenosyl-L-methionine. Orthophosphate + Diphosphate + S-Adenosyl-L-methionine <=> ATP + L-Methionine + H2O (R00177, EC 2.5.1.6). Catalysed by S-adenosylmethionine synthetase: GBK02_03155.
* 3-Dehydroshikimate => 3,5-Dehydroshikimate. 3-Dehydroshikimate + NADP+ <=> 3,5-Dehydroshikimate + NADPH + H+ (R12885, EC 1.1.1.25). Catalysed by shikimate dehydrogenase: aroE (GBK02_00575).

This pathway is Biosynthesis of various plant secondary metabolites - Dechloromonas sp. TW-R-39-2.
KEGG pathway dech00999
Class: Metabolism > Biosynthesis of other secondary metabolites
